# Thiamine metabolism - Polaribacter sp. MED152
KEGG pathway pom00730
Organism: Polaribacter sp. MED152 (Prokaryotes > Bacteria > Bacteroidota > Polaribacter)
Projected from a reference pathway through KEGG orthologs, so not all of it need apply to this organism.
Class: Metabolism > Metabolism of cofactors and vitamins

Reactions:
Thiamin monophosphate => Thiamin diphosphate. ATP + Thiamin monophosphate <=> ADP + Thiamin diphosphate (R00617, EC 2.7.4.16). Catalysed by thiamine-monophosphate kinase: purM3 (MED152_08040).
Glycine => Iminoglycine. Glycine + Oxygen <=> Iminoglycine + Hydrogen peroxide (R07463, EC 1.4.3.19). Catalysed by glycine oxidase: MED152_11314.
Thiamin monophosphate => Thiamine. Thiamin monophosphate + H2O <=> Thiamine + Orthophosphate (R02135, EC 3.1.3.100). Catalysed by ribosome biogenesis GTPase / thiamine phosphate phosphatase: MED152_06065.
Thiamine => Thiamin diphosphate. ATP + Thiamine <=> AMP + Thiamin diphosphate (R00619, EC 2.7.6.2). Catalysed by thiamine pyrophosphokinase: MED152_11374.
Thiamin diphosphate => Thiamin monophosphate. Thiamin diphosphate + H2O <=> Thiamin monophosphate + Orthophosphate (R00615, EC 3.6.1.-). Catalysed by ribosome biogenesis GTPase / thiamine phosphate phosphatase: MED152_06065.
Thiamin diphosphate => Thiamin triphosphate. Thiamin diphosphate + ADP <=> Thiamin triphosphate + AMP (R11319, EC 2.7.4.3). Catalysed by adenylate kinase: adk (MED152_12114).
D-Glyceraldehyde 3-phosphate + Pyruvate => 1-Deoxy-D-xylulose 5-phosphate. Pyruvate + D-Glyceraldehyde 3-phosphate <=> 1-Deoxy-D-xylulose 5-phosphate + CO2 (R05636, EC 2.2.1.7). Catalysed by 1-deoxy-D-xylulose-5-phosphate synthase: dxs (MED152_06610).
[Enzyme]-cysteine + L-Cysteine => [Enzyme]-S-sulfanylcysteine. [Enzyme]-cysteine + L-Cysteine <=> [Enzyme]-S-sulfanylcysteine + L-Alanine (R07460, EC 2.8.1.7). Catalysed by cysteine desulfurase: nifS (MED152_00330).
